Glycerolipid metabolism in an organism or community that the file does not name
Subsystem of iMF217_v2 (mfondi/CDKL5_recombinant_production), a genome-scale metabolic model of an organism or community that the file does not name. It holds 8 reactions and 9 genes.
The model file names no subsystems; reactions are grouped by the subsystem or pathway that their identifiers have in BiGG, VMH, KEGG or MetaCyc, so a group may be only a fragment of its pathway.

1. ATP:glycerol 3-phosphotransferase, EC 2.7.1.30
   ATP + Glycerol => ADP + Glycerol-3-phosphate  (cytosol)
   Genes: PSHA_RS00955 or PSHA_RS17485
   Note: KEGG_RID:R00847

2. acyl-CoA:sn-glycerol-3-phosphate 1-O-acyltransferase, EC 2.3.1.15
   Glycerol-3-phosphate + Acyl-CoA <=> CoA + 1-Acyl-sn-glycerol 3-phosphate  (cytosol)
   Genes: PSHA_RS12720

3. 1-acylglycerol-3-phosphate O-acyltransferase, EC 2.3.1.51
   1-Acyl-sn-glycerol 3-phosphate + Acyl-CoA <=> CoA + 1,2-diacyl-sn-glycerol 3-phosphate  (cytosol)
   Genes: PSHA_RS12720

4. ATP:1,2-diacylglycerol 3-phosphotransferase, EC 2.7.1.107
   ATP + 1,2-Diacyl-sn-glycerol <=> ADP + 1,2-diacyl-sn-glycerol 3-phosphate  (cytosol)
   Genes: PSHA_RS13685
   Note: KEGG_RID:R01818

5. 1,2-Diacyl-sn-glycerol 3-phosphate phosphohydrolase, EC 3.1.3.4, 3.1.3.81
   H2O + 1,2-diacyl-sn-glycerol 3-phosphate => Phosphate + H+ + 1,2-Diacyl-sn-glycerol  (cytosol)
   Genes: GapFill

6. Glycerol:NAD+ oxidoreductase, EC 1.1.1.-, 1.1.1.1, 1.1.1.21
   NAD + Glycerol <=> NADH + H+ + D-Glyceraldehyde  (cytosol)
   Genes: PSHA_RS10895 or PSHA_RS07330 or PSHA_RS17295
   Note: KEGG_RID:R01036
PROTEIN_CLASS:1.1.1.2

7. D-Glyceraldehyde:NAD+ oxidoreductase, EC 1.2.1.3
   H2O + NAD + D-Glyceraldehyde <=> NADH + 2 H+ + Glycerate  (cytosol)
   Genes: PSHA_RS15910
   Note: KEGG_RID:R01752
PROTEIN_CLASS:1.2.1.3

8. Triacylglycerol synthesis, EC 2.3.1.20
   Myristoyl-CoA + octadenoyl-acp <=> Triglyceride  (cytosol)
   Genes: GapFill